SRR9275386.asm1 (Gibbons-Lab/2021_microbiome_course_data): Lipids
Organism: an organism or community that the file does not name
7 reactions and 7 genes.
The model file names no subsystems; reactions are grouped by the subsystem or pathway that their identifiers have in BiGG, VMH, KEGG or MetaCyc, so a group may be only a fragment of its pathway.

1. Acyl CoA dehydrogenase  decanoyl CoA, EC 1.3.99.3
   Decanoyl CoA + NAD+ <-> Trans-Dec-2-enoyl-CoA + H+ + NADH  (cytosol)
   Genes: k141_211_20

2. Acyl CoA dehydrogenase  dodecanoyl CoA
   Dodecanoyl CoA n C120CoA + NAD+ <-> H+ + NADH + Trans Dodec 2 enoyl CoA  (cytosol)
   Genes: k141_211_20

3. 3 hydroxyacyl CoA dehydratase  3 hydroxydodecanoyl CoA, EC 4.2.1.17, 4.2.1.74
   (S)-3-Hydroxydodecanoyl-CoA <-> H2O + Trans Dodec 2 enoyl CoA  (cytosol)
   Genes: k141_188_4

4. Acyl-CoA dehydrogenase (hexadecanoyl-CoA)
   NAD+ + Palmitoyl-CoA (n-C16:0CoA) <-> H+ + Trans-Hexadec-2-enoyl-CoA + NADH  (cytosol)
   Genes: k141_211_20

5. 3 hydroxyacyl CoA dehydratase  3 hydroxybutanoyl CoA, EC 4.2.1.150, 4.2.1.17, 4.2.1.55
   S 3 Hydroxybutyryl CoA <-> Crotonoyl-CoA + H2O  (cytosol)
   Genes: k141_188_4

6. 3 hydroxyacyl CoA dehydrogenase
   3-Hydroxy-2-methylpropanoate + NAD+ -> H+ + S Methylmalonate semialdehyde + NADH  (cytosol)

7. B-ketoacyl synthetase (n-C14:0), EC 2.3.1.41
   Acetyl-CoA + 17 H+ + 6 Malonyl CoA + 12 NADPH -> 6 CO2 + 7 CoA + 5 H2O + 12 NADP+ + Tetradecanoate (n-C14:0)  (cytosol)
   Genes: (k141_117_7 and k141_169_76 and k141_182_3 and k141_182_56) or (k141_117_7 and k141_169_76 and k141_182_3 and k141_182_56 and k141_74_9)

Genes: k141_211_20, k141_188_4, k141_117_7, k141_169_76, k141_182_3, k141_182_56, k141_74_9